Lysine degradation in an organism or community that the file does not name
Subsystem of S98_minglc_871_04-11-2021 (andreas-wagner-uzh/community-assembly-2022), a genome-scale metabolic model of an organism or community that the file does not name. It holds 3 reactions.
The model file names no subsystems; reactions are grouped by the subsystem or pathway that their identifiers have in BiGG, VMH, KEGG or MetaCyc, so a group may be only a fragment of its pathway.

1. 6-Amino-2-oxohexanoate cyclation
   2-Oxo-6-aminocaproate <=> H2O + delta1-Piperideine-2-carboxylate  (cytosol)

2. 2,5-Diaminohexanoate:NAD+ oxidoreductase (deaminating)
   H2O + NAD + 2,5-Diaminohexanoate <=> NADH + NH3 + H+ + 2-Amino-5-oxohexanoate  (cytosol)

3. N6-(L-1,3-Dicarboxypropyl)-L-lysine:NADP+ oxidoreductase
   NADPH + 2-Oxoglutarate + L-Lysine + H+ => H2O + NADP + Saccharopine  (cytosol)